Histidine metabolism in Legionella pneumophila subsp. pneumophila str. Thunder Bay
Subsystem of 1199191.3 (emmamglass/PATHGENN), a genome-scale metabolic model of Legionella pneumophila subsp. pneumophila str. Thunder Bay. It holds 15 reactions and 20 genes.
The model file names no subsystems; reactions are grouped by the subsystem or pathway that their identifiers have in BiGG, VMH, KEGG or MetaCyc, so a group may be only a fragment of its pathway.
Identifiers like lpn:lpg1351 are KEGG genes, often of other species, which seem to stand in for this genome's matching genes.

reaction | equation | compartment | EC | gene rule | PMID
rxn32516_c: Imidazole acetaldehyde:NAD+ oxidoreductase | Imidazole acetaldehyde + H2O + NAD <-> 4-Imidazoleacetate + NADH + 2 H+ | cytosol | 1.2.1.3 | lpn:lpg1351 or bxe:Bxe_A0172 | -
rxn02085_c: 4,5-Dihydro-4-oxo-5-imidazolepropanoate hydro-lyase | 4-Imidazolone-5-propanoate <-> Urocanate + H2O | cytosol | 4.2.1.49 | lpn:lpg1379 | -
rxn01642_c: 4-imidazolone-5-propanoate amidohydrolase | H2O + 4-Imidazolone-5-propanoate -> N-Formimino-L-glutamate | cytosol | 3.5.2.7 | lpu:LPE509_02501 | -
rxn19213_c: Phosphoribosyladenosine Triphosphate:Pyrophosphate Phosphoribosyltransferase | ATP + PRPP -> PPi + H+ + Phosphoribosyl-ATP | cytosol | 2.4.2.17 | lpu:LPE509_01966 | -
rxn19898_c: Phosphoribosyl-Atp Pyrophosphatase | Phosphoribosyl-ATP + H2O -> PPi + Phosphoribosyl-AMP + 2 H+ | cytosol | 3.6.1.31 | lpn:lpg1193 or vff:VITFI_CDS0187 | -
rxn30697_c: 1-(5-phospho-D-ribosyl)-AMP 1,6-hydrolase | H2O + Phosphoribosyl-AMP <-> phosphoribosylformiminoaicar-phosphate | cytosol | 3.5.4.19 | lpn:lpg1193 or vff:VITFI_CDS0187 | -
rxn20608_c: 1-(5-Phosphoribosyl)-5-[(5-Phosphoribosylamino)Methylideneamino]Imidazole-4-Carboxamide Ketol-Isomerase | phosphoribosylformiminoaicar-phosphate <-> phosphoribulosylformimino-AICAR-phosphate | cytosol | 5.3.1.16 | lpn:lpg1195 | -
rxn19830_c: GLUTAMIDOTRANS-RXN | L-Glutamine + phosphoribulosylformimino-AICAR-phosphate -> D-erythro-imidazol-glycerol-phosphate + AICAR + L-Glutamate + H+ | cytosol | 2.4.2.-, 4.1.3.-, 4.3.2.10 | lpm:LP6_0755 or lpn:lpg1194 or lpm:LP6_0754 or lpu:LPE509_02462 or lpn:lpg1196 or lpm:LP6_0730 | -
rxn38148_c: 5-Amino-2-oxopentanoate:2-oxoglutarate aminotransferase | imidazole acetol-phosphate + L-Glutamate <-> L-histidinol-phosphate + 2-Oxoglutarate | cytosol | 2.6.1.9 | lpn:lpg1198 or lpu:LPE509_01184 | -
rxn30698_c: HISTIDPHOS-RXN | H2O + L-histidinol-phosphate -> Phosphate + L-Histidinol | cytosol | 3.1.3.15 | lpn:lpg1197 | -
rxn19896_c: Histidinol dehydrogenase | L-Histidinol + NAD <-> NADH + H+ + L-Histidinal | cytosol | 1.1.1.23 | lpu:LPE509_01967 | -
rxn19892_c: Histidinal dehydrogenase | L-Histidinal + H2O + NAD <-> L-Histidine + NADH + 2 H+ | cytosol | 1.1.1.23 | lpu:LPE509_01967 | -
rxn00867_c: L-Histidine Ammonia-Lyase (Urocanate-Forming) | L-Histidine -> Urocanate + NH3 | cytosol | 4.3.1.3 | lpn:lpg1380 | -
rxn01639_c: N-Formimino-L-glutamate formiminohydrolase | Formamide + L-Glutamate -> N-Formimino-L-glutamate + H2O | cytosol | 3.5.3.8 | lpu:LPE509_02503 | -
rxn30708_c: D-erythro-1-(Imidazol-4-yl)glycerol 3-phosphate hydro-lyase | D-erythro-imidazol-glycerol-phosphate -> H2O + imidazole acetol-phosphate | cytosol | 4.2.1.19 | lpn:lpg1197 | -

Genes: lpn:lpg1351, bxe:Bxe_A0172, lpn:lpg1193, vff:VITFI_CDS0187, lpm:LP6_0755, lpn:lpg1194, lpm:LP6_0754, lpu:LPE509_02462, lpn:lpg1196, lpm:LP6_0730, lpn:lpg1379, lpn:lpg1198, lpu:LPE509_01184, lpu:LPE509_02501, lpu:LPE509_01967, lpn:lpg1195, lpu:LPE509_02503, lpu:LPE509_01966, lpn:lpg1380, lpn:lpg1197